A KEGG organism pathway
Organism: Streptococcus suis T15 (Prokaryotes > Bacteria > Bacilli > Streptococcus)
Genes are placed on KEGG's reference pathway by orthology. The organism may not use every step.

Genes
* folA (T15_1125): dihydrofolate reductase [K00287; EC 1.5.1.3]
* glyA (T15_1111): serine hydroxymethyltransferase [K00600; EC 2.1.2.1]
* thyA (T15_1126): Thymidylate synthase [K00560; EC 2.1.1.45]

The pathway described above: Folate transport and metabolism - Streptococcus suis T15
KEGG pathway ssui04981
Class: Organismal Systems > Digestive system
